Cardiolipin Biosynthesis CL(a-13:0/i-16:0/18:2(9Z,11Z)/i-12:0)[rac] (SMP0438930)

Organism: Homo sapiens
Category: Metabolite Pathway / Metabolic

Description:
Cardiolipin (CL) is an important component of the inner mitochondrial membrane where it constitutes about 20% of the total lipid composition. It is essential for the optimal function of numerous enzymes that are involved in mitochondrial energy metabolism (Wikipedia). Cardiolipin biosynthesis occurs mainly in the mitochondria, but there also exists an alternative synthesis route for CDP-diacylglycerol that takes place in the endoplasmic reticulum. This second route may supplement this pathway. All membrane-localized enzymes are coloured dark green in the image. First, dihydroxyacetone phosphate (or glycerone phosphate) from glycolysis is used by the cytosolic enzyme glycerol-3-phosphate dehydrogenase [NAD(+)] to synthesize sn-glycerol 3-phosphate. Second, the mitochondrial outer membrane enzyme glycerol-3-phosphate acyltransferase esterifies an acyl-group to the sn-1 position of sn-glycerol 3-phosphate to form 1-acyl-sn-glycerol 3-phosphate (lysophosphatidic acid or LPA). Third, the enzyme 1-acyl-sn-glycerol-3-phosphate acyltransferase converts LPA into phosphatidic acid (PA or 1,2-diacyl-sn-glycerol 3-phosphate) by esterifying an acyl-group to the sn-2 position of the glycerol backbone. PA is then transferred to the inner mitochondrial membrane to continue cardiolipin synthesis. Fourth, magnesium-dependent phosphatidate cytidylyltransferase catalyzes the conversion of PA into CDP-diacylglycerol. Fifth, CDP-diacylglycerol--glycerol-3-phosphate 3-phosphatidyltransferase synthesizes phosphatidylglycerophosphate (PGP). Sixth, phosphatidylglycerophosphatase and protein-tyrosine phosphatase dephosphorylates PGP to form phosphatidylglycerol (PG). Last, cardiolipin synthase catalyzes the synthesis of cardiolipin by transferring a phosphatidyl group from a second CDP-diacylglycerol to PG. It requires a divalent metal cation cofactor.

References:
PMID 16678169, PMID 21173190, PMID 22409430, PMID 16460752, PMID 24549054, PMID 7772607, PMID 14702039, PMID 17974005